One subsystem of filtered-Reactions.tbl (DriesClose/Validation-PaRMMoSaHN), a genome-scale metabolic model of an organism or community that the file does not name: 4 reactions and 3 genes.

reaction | equation | compartment | EC | gene rule | PMID
ATP:sulfate adenylyltransferase | ATP + Sulfate <=> PPi + APS | cytosol | 2.7.7.4 | (BCPNCO_00575 or BCPNCO_00610) and BCPNCO_00605 | -
ATP:adenylylsulfate 3'-phosphotransferase | ATP + APS => H+ + ADP + 3-phosphoadenylylsulfate | cytosol | 2.7.1.25 | BCPNCO_00575 or BCPNCO_00610 | -
ATP:selenate adenylyltransferase | ATP + Selenate => PPi + H+ + Adenylylselenate | cytosol | 2.7.7.4 | (BCPNCO_00575 or BCPNCO_00610) and BCPNCO_00605 | -
ATP:adenylylsulfate 3'-phosphotransferase | ATP + Adenylylselenate => H+ + ADP + 3'-Phosphoadenylylselenate | cytosol | 2.7.1.25 | BCPNCO_00575 or BCPNCO_00610 | -

Subsystem: SO4ASSIM-PWY2